Organism: Mus musculus
Category: Metabolic
Propagated by homology from PW037551

Reactions:
1. NADH + Dihydroxyacetone phosphate + Hydrogen Ion => NAD + Glycerol 3-phosphate; catalyst: Glycerol-3-phosphate dehydrogenase [NAD(+)], cytoplasmic (Gpd1)
2. Docosanoyl-CoA + Glycerol 3-phosphate => Coenzyme A + LPA(22:0/0:0); catalyst: Glycerol-3-phosphate acyltransferase 1, mitochondrial (Gpam)
3. Transport: LPA(22:0/0:0) [Mitochondrial Outer Membrane] => LPA(22:0/0:0) [Endoplasmic Reticulum Membrane]
4. Isoheptadecanoyl-CoA + LPA(22:0/0:0) => Coenzyme A + PA(22:0/i-17:0); catalyst: 1-acyl-sn-glycerol-3-phosphate acyltransferase beta (Agpat2)
5. PA(22:0/i-17:0) + Water => DG(22:0/i-17:0/0:0) + Phosphate; catalyst: Phosphatidate phosphatase LPIN1 (Lpin1)
6. DG(22:0/i-17:0/0:0) + Isoeicosanoyl-CoA => Coenzyme A + TG(22:0/i-17:0/i-20:0); catalyst: Diacylglycerol O-acyltransferase 1 (Dgat1)

Linked pathways:
Glycolysis via Dihydroxyacetone phosphate

Proteins:
Diacylglycerol O-acyltransferase 1 (Dgat1, Q9Z2A7); Glycerol-3-phosphate acyltransferase 1, mitochondrial (Gpam, Q61586); Phosphatidate phosphatase LPIN1 (Lpin1, Q91ZP3); 1-acyl-sn-glycerol-3-phosphate acyltransferase beta (Agpat2, Q8K3K7); Glycerol-3-phosphate dehydrogenase [NAD(+)], cytoplasmic (Gpd1, P13707)

Metabolites:
Coenzyme A; DG(22:0/i-17:0/0:0); Dihydroxyacetone phosphate; Docosanoyl-CoA; Glycerol 3-phosphate; Hydrogen Ion; Isoeicosanoyl-CoA; Isoheptadecanoyl-CoA; LPA(22:0/0:0); NAD; NADH; PA(22:0/i-17:0); Phosphate; TG(22:0/i-17:0/i-20:0); Water

Summary:
A triglyceride (TG, triacylglycerol, TAG, or triacylglyceride) is an ester derived from glycerol and three fatty acids. Triglycerides are the main constituents of body fat in humans and other animals, as well as vegetable fat. They are also present in the blood to enable the bidirectional transference of adipose fat and blood glucose from the liver, and are a major component of human skin oils (Wikipedia). De novo biosynthesis of triglycerides is also known as the phosphatidic acid pathway, and it is mainly associated with the liver and adipose tissue. All membrane-localized enzymes are coloured dark green in the image. First, dihydroxyacetone phosphate (or glycerone phosphate) from glycolysis is used by the cytosolic enzyme glycerol-3-phosphate dehydrogenase [NAD(+)] to synthesize sn-glycerol 3-phosphate. Second, the mitochondrial outer membrane enzyme glycerol-3-phosphate acyltransferase esterifies an acyl-group to the sn-1 position of sn-glycerol 3-phosphate to form 1-acyl-sn-glycerol 3-phosphate (lysophosphatidic acid or LPA). The next three steps are localized to the endoplasmic reticulum membrane. The enzyme 1-acyl-sn-glycerol-3-phosphate acyltransferase converts LPA into phosphatidic acid (1,2-diacyl-sn-glycerol 3-phosphate) by esterifying an acyl-group to the sn-2 position of the glycerol backbone. Next, magnesium-dependent phosphatidate phosphatase catalyzes the conversion of phosphatidic acid into diacylglycerol. Last, the enzyme diacylglycerol O-acyltransferase synthesizes triacylglycerol from diacylglycerol and a fatty acyl-CoA.

References:
PMID 8944226

Pathway: De Novo Triacylglycerol Biosynthesis TG(22:0/i-17:0/i-20:0) (SMP0102729, PW103769)